Metabolic pathways - Caenorhabditis elegans (nematode) (part 1 of 9)
KEGG pathway cel01100
Organism: Caenorhabditis elegans (nematode) (Eukaryotes > Animals > other Ecdysozoa > Nematodes)
Derived from the reference map by orthology, which does not show that the pathway is active here.
Class: Pathway map

Fatty acid biosynthesis, elongation (module M00083, complete in this genome):
Step 1: Acetyl-[acyl-carrier protein] + Malonyl-[acyl-carrier protein] <=> Acetoacetyl-[acp]. Acetyl-[acyl-carrier protein] + Malonyl-[acyl-carrier protein] <=> Acetoacetyl-[acp] + CO2 + Acyl-carrier protein (R04355, EC 2.3.1.179, 2.3.1.85). Catalysed by fatty acid synthase, animal type: fasn-1 (CELE_F32H2.5); 3-oxoacyl-[acyl-carrier-protein] synthase II: F10G8.9 (CELE_F10G8.9).
Step 2: Acetoacetyl-[acp] <=> (3R)-3-Hydroxybutanoyl-[acyl-carrier protein]. (3R)-3-Hydroxybutanoyl-[acyl-carrier protein] + NADP+ <=> Acetoacetyl-[acp] + NADPH + H+ (R04533, EC 2.3.1.85). Catalysed by fatty acid synthase, animal type: fasn-1.
Step 3: (3R)-3-Hydroxybutanoyl-[acyl-carrier protein] <=> But-2-enoyl-[acyl-carrier protein]. (3R)-3-Hydroxybutanoyl-[acyl-carrier protein] <=> But-2-enoyl-[acyl-carrier protein] + H2O (R04428, EC 2.3.1.85). Catalysed by fatty acid synthase, animal type: fasn-1.
Step 4: But-2-enoyl-[acyl-carrier protein] <=> Butyryl-[acp]. Butyryl-[acp] + NADP+ <=> But-2-enoyl-[acyl-carrier protein] + NADPH + H+ (R04430, EC 2.3.1.85, 1.3.1.-). Catalysed by fatty acid synthase, animal type: fasn-1; mitochondrial enoyl-[acyl-carrier protein] reductase / trans-2-enoyl-CoA reductase: mecr-1 (CELE_W09H1.5), Y48A6B.9 (CELE_Y48A6B.9).
Step 5: Butyryl-[acp] + Malonyl-[acyl-carrier protein] <=> 3-Oxohexanoyl-[acp]. Butyryl-[acp] + Malonyl-[acyl-carrier protein] <=> 3-Oxohexanoyl-[acp] + CO2 + Acyl-carrier protein (R04952, EC 2.3.1.179, 2.3.1.85). Catalysed by fatty acid synthase, animal type: fasn-1; 3-oxoacyl-[acyl-carrier-protein] synthase II: F10G8.9.
Step 6: 3-Oxohexanoyl-[acp] <=> (3R)-3-Hydroxyhexanoyl-[acyl-carrier protein]. (3R)-3-Hydroxyhexanoyl-[acyl-carrier protein] + NADP+ <=> 3-Oxohexanoyl-[acp] + NADPH + H+ (R04953, EC 2.3.1.85). Catalysed by fatty acid synthase, animal type: fasn-1.
Step 7: (3R)-3-Hydroxyhexanoyl-[acyl-carrier protein] <=> trans-Hex-2-enoyl-[acp]. (3R)-3-Hydroxyhexanoyl-[acyl-carrier protein] <=> trans-Hex-2-enoyl-[acp] + H2O (R04954, EC 2.3.1.85). Catalysed by fatty acid synthase, animal type: fasn-1.
Step 8: trans-Hex-2-enoyl-[acp] <=> Hexanoyl-[acp]. Hexanoyl-[acp] + NADP+ <=> trans-Hex-2-enoyl-[acp] + NADPH + H+ (R04956, EC 2.3.1.85, 1.3.1.-). Catalysed by fatty acid synthase, animal type: fasn-1; mitochondrial enoyl-[acyl-carrier protein] reductase / trans-2-enoyl-CoA reductase: mecr-1, Y48A6B.9.
Step 9: Hexanoyl-[acp] + Malonyl-[acyl-carrier protein] <=> 3-Oxooctanoyl-[acp]. Hexanoyl-[acp] + Malonyl-[acyl-carrier protein] <=> 3-Oxooctanoyl-[acp] + CO2 + Acyl-carrier protein (R04957, EC 2.3.1.179, 2.3.1.85). Catalysed by fatty acid synthase, animal type: fasn-1; 3-oxoacyl-[acyl-carrier-protein] synthase II: F10G8.9.
Step 10: 3-Oxooctanoyl-[acp] <=> (3R)-3-Hydroxyoctanoyl-[acyl-carrier protein]. (3R)-3-Hydroxyoctanoyl-[acyl-carrier protein] + NADP+ <=> 3-Oxooctanoyl-[acp] + NADPH + H+ (R04536, EC 2.3.1.85). Catalysed by fatty acid synthase, animal type: fasn-1.
Step 11: (3R)-3-Hydroxyoctanoyl-[acyl-carrier protein] <=> trans-Oct-2-enoyl-[acp]. (3R)-3-Hydroxyoctanoyl-[acyl-carrier protein] <=> trans-Oct-2-enoyl-[acp] + H2O (R04537, EC 2.3.1.85). Catalysed by fatty acid synthase, animal type: fasn-1.
Step 12: trans-Oct-2-enoyl-[acp] <=> Octanoyl-[acp]. Octanoyl-[acp] + NADP+ <=> trans-Oct-2-enoyl-[acp] + NADPH + H+ (R04959, EC 2.3.1.85, 1.3.1.-). Catalysed by fatty acid synthase, animal type: fasn-1; mitochondrial enoyl-[acyl-carrier protein] reductase / trans-2-enoyl-CoA reductase: mecr-1, Y48A6B.9.
Step 13: Octanoyl-[acp] + Malonyl-[acyl-carrier protein] <=> 3-Oxodecanoyl-[acp]. Octanoyl-[acp] + Malonyl-[acyl-carrier protein] <=> 3-Oxodecanoyl-[acp] + CO2 + Acyl-carrier protein (R04960, EC 2.3.1.179, 2.3.1.85). Catalysed by fatty acid synthase, animal type: fasn-1; 3-oxoacyl-[acyl-carrier-protein] synthase II: F10G8.9.
Step 14: 3-Oxodecanoyl-[acp] <=> (3R)-3-Hydroxydecanoyl-[acyl-carrier protein]. (3R)-3-Hydroxydecanoyl-[acyl-carrier protein] + NADP+ <=> 3-Oxodecanoyl-[acp] + NADPH (R04534, EC 2.3.1.85). Catalysed by fatty acid synthase, animal type: fasn-1.
Step 15: (3R)-3-Hydroxydecanoyl-[acyl-carrier protein] <=> trans-Dec-2-enoyl-[acp]. (3R)-3-Hydroxydecanoyl-[acyl-carrier protein] <=> trans-Dec-2-enoyl-[acp] + H2O (R04535, EC 2.3.1.85). Catalysed by fatty acid synthase, animal type: fasn-1.
Step 16: trans-Dec-2-enoyl-[acp] <=> Decanoyl-[acp]. Decanoyl-[acp] + NADP+ <=> trans-Dec-2-enoyl-[acp] + NADPH + H+ (R04962, EC 2.3.1.85, 1.3.1.-). Catalysed by fatty acid synthase, animal type: fasn-1; mitochondrial enoyl-[acyl-carrier protein] reductase / trans-2-enoyl-CoA reductase: mecr-1, Y48A6B.9.
Step 17: Decanoyl-[acp] + Malonyl-[acyl-carrier protein] <=> 3-Oxododecanoyl-[acp]. Decanoyl-[acp] + Malonyl-[acyl-carrier protein] <=> 3-Oxododecanoyl-[acp] + CO2 + Acyl-carrier protein (R04963, EC 2.3.1.179, 2.3.1.85). Catalysed by fatty acid synthase, animal type: fasn-1; 3-oxoacyl-[acyl-carrier-protein] synthase II: F10G8.9.
Step 18: 3-Oxododecanoyl-[acp] <=> (3R)-3-Hydroxydodecanoyl-[acyl-carrier protein]. (3R)-3-Hydroxydodecanoyl-[acyl-carrier protein] + NADP+ <=> 3-Oxododecanoyl-[acp] + NADPH + H+ (R04964, EC 2.3.1.85). Catalysed by fatty acid synthase, animal type: fasn-1.
Step 19: (3R)-3-Hydroxydodecanoyl-[acyl-carrier protein] <=> trans-Dodec-2-enoyl-[acp]. (3R)-3-Hydroxydodecanoyl-[acyl-carrier protein] <=> trans-Dodec-2-enoyl-[acp] + H2O (R04965, EC 2.3.1.85). Catalysed by fatty acid synthase, animal type: fasn-1.
Step 20: trans-Dodec-2-enoyl-[acp] <=> Dodecanoyl-[acyl-carrier protein]. Dodecanoyl-[acyl-carrier protein] + NADP+ <=> trans-Dodec-2-enoyl-[acp] + NADPH + H+ (R04725, EC 2.3.1.85, 1.3.1.-). Catalysed by fatty acid synthase, animal type: fasn-1; mitochondrial enoyl-[acyl-carrier protein] reductase / trans-2-enoyl-CoA reductase: mecr-1, Y48A6B.9.
Step 21: Dodecanoyl-[acyl-carrier protein] + Malonyl-[acyl-carrier protein] <=> 3-Oxotetradecanoyl-[acp]. Dodecanoyl-[acyl-carrier protein] + Malonyl-[acyl-carrier protein] <=> 3-Oxotetradecanoyl-[acp] + CO2 + Acyl-carrier protein (R04726, EC 2.3.1.179, 2.3.1.85). Catalysed by fatty acid synthase, animal type: fasn-1; 3-oxoacyl-[acyl-carrier-protein] synthase II: F10G8.9.
Step 22: 3-Oxotetradecanoyl-[acp] <=> (3R)-3-Hydroxytetradecanoyl-[acyl-carrier protein]. (3R)-3-Hydroxytetradecanoyl-[acyl-carrier protein] + NADP+ <=> 3-Oxotetradecanoyl-[acp] + NADPH + H+ (R04566, EC 2.3.1.85). Catalysed by fatty acid synthase, animal type: fasn-1.
Step 23: (3R)-3-Hydroxytetradecanoyl-[acyl-carrier protein] <=> trans-Tetradec-2-enoyl-[acp]. (3R)-3-Hydroxytetradecanoyl-[acyl-carrier protein] <=> trans-Tetradec-2-enoyl-[acp] + H2O (R04568, EC 2.3.1.85). Catalysed by fatty acid synthase, animal type: fasn-1.
Step 24: trans-Tetradec-2-enoyl-[acp] <=> Tetradecanoyl-[acp]. Tetradecanoyl-[acp] + NADP+ <=> trans-Tetradec-2-enoyl-[acp] + NADPH + H+ (R04967, EC 2.3.1.85, 1.3.1.-). Catalysed by fatty acid synthase, animal type: fasn-1; mitochondrial enoyl-[acyl-carrier protein] reductase / trans-2-enoyl-CoA reductase: mecr-1, Y48A6B.9.
Step 25: Tetradecanoyl-[acp] + Malonyl-[acyl-carrier protein] <=> 3-Oxohexadecanoyl-[acp]. Tetradecanoyl-[acp] + Malonyl-[acyl-carrier protein] <=> 3-Oxohexadecanoyl-[acp] + CO2 + Acyl-carrier protein (R04968, EC 2.3.1.179, 2.3.1.85). Catalysed by fatty acid synthase, animal type: fasn-1; 3-oxoacyl-[acyl-carrier-protein] synthase II: F10G8.9.
Step 26: 3-Oxohexadecanoyl-[acp] <=> (3R)-3-Hydroxypalmitoyl-[acyl-carrier protein]. (3R)-3-Hydroxypalmitoyl-[acyl-carrier protein] + NADP+ <=> 3-Oxohexadecanoyl-[acp] + NADPH + H+ (R04543, EC 2.3.1.85). Catalysed by fatty acid synthase, animal type: fasn-1.
Step 27: (3R)-3-Hydroxypalmitoyl-[acyl-carrier protein] <=> trans-Hexadec-2-enoyl-[acp]. (3R)-3-Hydroxypalmitoyl-[acyl-carrier protein] <=> trans-Hexadec-2-enoyl-[acp] + H2O (R04544, EC 2.3.1.85). Catalysed by fatty acid synthase, animal type: fasn-1.
Step 28: trans-Hexadec-2-enoyl-[acp] <=> Hexadecanoyl-[acp]. Hexadecanoyl-[acp] + NADP+ <=> trans-Hexadec-2-enoyl-[acp] + NADPH + H+ (R04970, EC 2.3.1.85, 1.3.1.-). Catalysed by fatty acid synthase, animal type: fasn-1; mitochondrial enoyl-[acyl-carrier protein] reductase / trans-2-enoyl-CoA reductase: mecr-1, Y48A6B.9.

beta-Oxidation (module M00087, complete in this genome):
Step 1: Palmitoyl-CoA <=> trans-Hexadec-2-enoyl-CoA. Palmitoyl-CoA + FAD <=> trans-Hexadec-2-enoyl-CoA + FADH2 (R01279, EC 1.3.3.6, 1.3.8.7, 1.3.8.9). Catalysed by acyl-CoA oxidase: acox-1.5 (CELE_C48B4.1), acox-1.1 (CELE_F08A8.1), acox-1.2 (CELE_F08A8.2), acox-1.3 (CELE_F08A8.3), acox-1.4 (CELE_F08A8.4), acox-3 (CELE_F58F9.7), acox-1.6 (CELE_F59F4.1); acyl-CoA dehydrogenase: acdh-8 (CELE_K05F1.3), acdh-10 (CELE_T08G2.3), acdh-7 (CELE_T25G12.5); very long chain acyl-CoA dehydrogenase: acdh-12 (CELE_E04F6.5).
Step 2: trans-Hexadec-2-enoyl-CoA <=> (S)-3-Hydroxyhexadecanoyl-CoA. (S)-3-Hydroxyhexadecanoyl-CoA <=> trans-Hexadec-2-enoyl-CoA + H2O (R04738, EC 4.2.1.17). Catalysed by enoyl-CoA hydratase: ech-6 (CELE_T05G5.6), ech-7 (CELE_Y105E8A.4); enoyl-CoA hydratase / long-chain 3-hydroxyacyl-CoA dehydrogenase: ech-1.1 (CELE_C29F3.1), ech-1.2 (CELE_T08B2.7).
Step 3: (S)-3-Hydroxyhexadecanoyl-CoA <=> 3-Oxopalmitoyl-CoA. (S)-3-Hydroxyhexadecanoyl-CoA + NAD+ <=> 3-Oxopalmitoyl-CoA + NADH + H+ (R04737, EC 1.1.1.211, 1.1.1.35). Catalysed by 3-hydroxyacyl-CoA dehydrogenase: B0272.3 (CELE_B0272.3), ech-8 (CELE_F01G10.2), ech-9 (CELE_F01G10.3), F54C8.1 (CELE_F54C8.1), hacd-1 (CELE_R09B5.6); enoyl-CoA hydratase / long-chain 3-hydroxyacyl-CoA dehydrogenase: ech-1.1, ech-1.2.
Step 4: 3-Oxopalmitoyl-CoA <=> Tetradecanoyl-CoA + Acetyl-CoA. Tetradecanoyl-CoA + Acetyl-CoA <=> CoA + 3-Oxopalmitoyl-CoA (R03991, EC 2.3.1.16). Catalysed by acetyl-CoA acyltransferase 2: acaa-2 (CELE_F53A2.7); acetyl-CoA acyltransferase: hadb-1 (CELE_B0303.3).
Step 5: Tetradecanoyl-CoA <=> trans-Tetradec-2-enoyl-CoA. Tetradecanoyl-CoA + FAD <=> trans-Tetradec-2-enoyl-CoA + FADH2 (R03990, EC 1.3.3.6, 1.3.8.7, 1.3.8.9). Catalysed by acyl-CoA oxidase: acox-1.5, acox-1.1, acox-1.2, acox-1.3, acox-1.4, acox-3, acox-1.6; acyl-CoA dehydrogenase: acdh-8, acdh-10, acdh-7; very long chain acyl-CoA dehydrogenase: acdh-12.
Step 6: trans-Tetradec-2-enoyl-CoA <=> (S)-3-Hydroxytetradecanoyl-CoA. (S)-3-Hydroxytetradecanoyl-CoA <=> trans-Tetradec-2-enoyl-CoA + H2O (R04740, EC 4.2.1.17). Catalysed by enoyl-CoA hydratase: ech-6, ech-7; enoyl-CoA hydratase / long-chain 3-hydroxyacyl-CoA dehydrogenase: ech-1.1, ech-1.2.
Step 7: (S)-3-Hydroxytetradecanoyl-CoA <=> 3-Oxotetradecanoyl-CoA. (S)-3-Hydroxytetradecanoyl-CoA + NAD+ <=> 3-Oxotetradecanoyl-CoA + NADH (R04739, EC 1.1.1.211, 1.1.1.35). Catalysed by 3-hydroxyacyl-CoA dehydrogenase: B0272.3, ech-8, ech-9, F54C8.1, hacd-1; enoyl-CoA hydratase / long-chain 3-hydroxyacyl-CoA dehydrogenase: ech-1.1, ech-1.2.
Step 8: 3-Oxotetradecanoyl-CoA <=> Lauroyl-CoA + Acetyl-CoA. Lauroyl-CoA + Acetyl-CoA <=> CoA + 3-Oxotetradecanoyl-CoA (R03858, EC 2.3.1.16). Catalysed by acetyl-CoA acyltransferase 2: acaa-2; acetyl-CoA acyltransferase: hadb-1.
Step 9: Lauroyl-CoA <=> 2-trans-Dodecenoyl-CoA. Lauroyl-CoA + FAD <=> 2-trans-Dodecenoyl-CoA + FADH2 (R03857, EC 1.3.3.6, 1.3.8.7). Catalysed by acyl-CoA oxidase: acox-1.5, acox-1.1, acox-1.2, acox-1.3, acox-1.4, acox-3, acox-1.6; acyl-CoA dehydrogenase: acdh-8, acdh-10, acdh-7.
Step 10: 2-trans-Dodecenoyl-CoA <=> (S)-3-Hydroxydodecanoyl-CoA. (S)-3-Hydroxydodecanoyl-CoA <=> 2-trans-Dodecenoyl-CoA + H2O (R04170, EC 4.2.1.17). Catalysed by enoyl-CoA hydratase: ech-6, ech-7; enoyl-CoA hydratase / long-chain 3-hydroxyacyl-CoA dehydrogenase: ech-1.1, ech-1.2.
Step 11: (S)-3-Hydroxydodecanoyl-CoA <=> 3-Oxododecanoyl-CoA. (S)-3-Hydroxydodecanoyl-CoA + NAD+ <=> 3-Oxododecanoyl-CoA + NADH + H+ (R04741, EC 1.1.1.211, 1.1.1.35). Catalysed by 3-hydroxyacyl-CoA dehydrogenase: B0272.3, ech-8, ech-9, F54C8.1, hacd-1; enoyl-CoA hydratase / long-chain 3-hydroxyacyl-CoA dehydrogenase: ech-1.1, ech-1.2.
Step 12: 3-Oxododecanoyl-CoA <=> Decanoyl-CoA + Acetyl-CoA. Decanoyl-CoA + Acetyl-CoA <=> CoA + 3-Oxododecanoyl-CoA (R04742, EC 2.3.1.16). Catalysed by acetyl-CoA acyltransferase 2: acaa-2; acetyl-CoA acyltransferase: hadb-1.
Step 13: Decanoyl-CoA <=> trans-Dec-2-enoyl-CoA. Decanoyl-CoA + FAD <=> trans-Dec-2-enoyl-CoA + FADH2 (R04754, EC 1.3.3.6, 1.3.8.7). Catalysed by acyl-CoA oxidase: acox-1.5, acox-1.1, acox-1.2, acox-1.3, acox-1.4, acox-3, acox-1.6; acyl-CoA dehydrogenase: acdh-8, acdh-10, acdh-7.
Step 14: trans-Dec-2-enoyl-CoA <=> (S)-Hydroxydecanoyl-CoA. (S)-Hydroxydecanoyl-CoA <=> trans-Dec-2-enoyl-CoA + H2O (R04744, EC 4.2.1.17). Catalysed by enoyl-CoA hydratase: ech-6, ech-7; enoyl-CoA hydratase / long-chain 3-hydroxyacyl-CoA dehydrogenase: ech-1.1, ech-1.2.
Step 15: (S)-Hydroxydecanoyl-CoA <=> 3-Oxodecanoyl-CoA. (S)-Hydroxydecanoyl-CoA + NAD+ <=> 3-Oxodecanoyl-CoA + NADH + H+ (R04743, EC 1.1.1.211, 1.1.1.35). Catalysed by 3-hydroxyacyl-CoA dehydrogenase: B0272.3, ech-8, ech-9, F54C8.1, hacd-1; enoyl-CoA hydratase / long-chain 3-hydroxyacyl-CoA dehydrogenase: ech-1.1, ech-1.2.
Step 16: 3-Oxodecanoyl-CoA <=> Octanoyl-CoA + Acetyl-CoA. Octanoyl-CoA + Acetyl-CoA <=> CoA + 3-Oxodecanoyl-CoA (R03778, EC 2.3.1.16). Catalysed by acetyl-CoA acyltransferase 2: acaa-2; acetyl-CoA acyltransferase: hadb-1.
Step 17: Octanoyl-CoA <=> trans-Oct-2-enoyl-CoA. Octanoyl-CoA + FAD <=> trans-Oct-2-enoyl-CoA + FADH2 (R03777, EC 1.3.3.6, 1.3.8.7). Catalysed by acyl-CoA oxidase: acox-1.5, acox-1.1, acox-1.2, acox-1.3, acox-1.4, acox-3, acox-1.6; acyl-CoA dehydrogenase: acdh-8, acdh-10, acdh-7.
Step 18: trans-Oct-2-enoyl-CoA <=> (S)-3-Hydroxyoctanoyl-CoA. (S)-3-Hydroxyoctanoyl-CoA <=> trans-Oct-2-enoyl-CoA + H2O (R04746, EC 4.2.1.17). Catalysed by enoyl-CoA hydratase: ech-6, ech-7; enoyl-CoA hydratase / long-chain 3-hydroxyacyl-CoA dehydrogenase: ech-1.1, ech-1.2.
Step 19: (S)-3-Hydroxyoctanoyl-CoA <=> 3-Oxooctanoyl-CoA. (S)-3-Hydroxyoctanoyl-CoA + NAD+ <=> 3-Oxooctanoyl-CoA + NADH + H+ (R04745, EC 1.1.1.211, 1.1.1.35). Catalysed by 3-hydroxyacyl-CoA dehydrogenase: B0272.3, ech-8, ech-9, F54C8.1, hacd-1; enoyl-CoA hydratase / long-chain 3-hydroxyacyl-CoA dehydrogenase: ech-1.1, ech-1.2.
Step 20: 3-Oxooctanoyl-CoA <=> Hexanoyl-CoA + Acetyl-CoA. Hexanoyl-CoA + Acetyl-CoA <=> CoA + 3-Oxooctanoyl-CoA (R04747, EC 2.3.1.16). Catalysed by acetyl-CoA acyltransferase 2: acaa-2; acetyl-CoA acyltransferase: hadb-1.
Step 21: Hexanoyl-CoA <=> trans-Hex-2-enoyl-CoA. Hexanoyl-CoA + FAD <=> trans-Hex-2-enoyl-CoA + FADH2 (R04751, EC 1.3.3.6, 1.3.8.5, 1.3.8.7). Catalysed by acyl-CoA oxidase: acox-1.5, acox-1.1, acox-1.2, acox-1.3, acox-1.4, acox-3, acox-1.6; acyl-CoA dehydrogenase: acdh-8, acdh-10, acdh-7; short-chain 2-methylacyl-CoA dehydrogenase: acdh-1 (CELE_C55B7.4), acdh-3 (CELE_K06A5.6), acdh-4 (CELE_T10E9.9).
Step 22: trans-Hex-2-enoyl-CoA <=> (S)-Hydroxyhexanoyl-CoA. (S)-Hydroxyhexanoyl-CoA <=> trans-Hex-2-enoyl-CoA + H2O (R04749, EC 4.2.1.17). Catalysed by enoyl-CoA hydratase: ech-6, ech-7; enoyl-CoA hydratase / long-chain 3-hydroxyacyl-CoA dehydrogenase: ech-1.1, ech-1.2.
Step 23: (S)-Hydroxyhexanoyl-CoA <=> 3-Oxohexanoyl-CoA. (S)-Hydroxyhexanoyl-CoA + NAD+ <=> 3-Oxohexanoyl-CoA + NADH + H+ (R04748, EC 1.1.1.211, 1.1.1.35). Catalysed by 3-hydroxyacyl-CoA dehydrogenase: B0272.3, ech-8, ech-9, F54C8.1, hacd-1; enoyl-CoA hydratase / long-chain 3-hydroxyacyl-CoA dehydrogenase: ech-1.1, ech-1.2.
Step 24: 3-Oxohexanoyl-CoA <=> Butanoyl-CoA + Acetyl-CoA. Acetyl-CoA + Butanoyl-CoA <=> CoA + 3-Oxohexanoyl-CoA (R01177, EC 2.3.1.16, 2.3.1.9). Catalysed by acetyl-CoA C-acetyltransferase: T02G5.7 (CELE_T02G5.7), kat-1 (CELE_T02G5.8); acetyl-CoA acyltransferase 2: acaa-2; acetyl-CoA acyltransferase: hadb-1.
Step 25: Butanoyl-CoA <=> Crotonoyl-CoA. Butanoyl-CoA + FAD <=> FADH2 + Crotonoyl-CoA (R01175, EC 1.3.3.6, 1.3.8.7). Catalysed by acyl-CoA oxidase: acox-1.5, acox-1.1, acox-1.2, acox-1.3, acox-1.4, acox-3, acox-1.6; acyl-CoA dehydrogenase: acdh-8, acdh-10, acdh-7; short-chain 2-methylacyl-CoA dehydrogenase: acdh-1, acdh-3, acdh-4.
Step 26: Crotonoyl-CoA <=> (S)-3-Hydroxybutanoyl-CoA. (S)-3-Hydroxybutanoyl-CoA <=> Crotonoyl-CoA + H2O (R03026, EC 4.2.1.17). Catalysed by enoyl-CoA hydratase: ech-6, ech-7; enoyl-CoA hydratase / long-chain 3-hydroxyacyl-CoA dehydrogenase: ech-1.1, ech-1.2.
Step 27: (S)-3-Hydroxybutanoyl-CoA <=> Acetoacetyl-CoA. (S)-3-Hydroxybutanoyl-CoA + NAD+ <=> Acetoacetyl-CoA + NADH + H+ (R01975, EC 1.1.1.35). Catalysed by 3-hydroxyacyl-CoA dehydrogenase: B0272.3, ech-8, ech-9, F54C8.1, hacd-1.
Step 28: Acetoacetyl-CoA <=> Acetyl-CoA. 2 Acetyl-CoA <=> CoA + Acetoacetyl-CoA (R00238, EC 2.3.1.16, 2.3.1.9). Catalysed by acetyl-CoA C-acetyltransferase: T02G5.7, kat-1; acetyl-CoA acyltransferase 2: acaa-2; acetyl-CoA acyltransferase: hadb-1.

Fatty acid elongation in mitochondria (module M00085, complete in this genome):
Step 1: Acyl-CoA + Acetyl-CoA => 3-Oxoacyl-CoA. Acyl-CoA + Acetyl-CoA <=> CoA + 3-Oxoacyl-CoA (R00391, EC 2.3.1.16). Catalysed by acetyl-CoA acyltransferase 2: acaa-2; acetyl-CoA acyltransferase: hadb-1.
Step 2: 3-Oxoacyl-CoA => (3S)-3-Hydroxyacyl-CoA. (3S)-3-Hydroxyacyl-CoA + NAD+ <=> 3-Oxoacyl-CoA + NADH + H+ (R01778, EC 1.1.1.211, 1.1.1.35). Catalysed by 3-hydroxyacyl-CoA dehydrogenase: B0272.3, ech-8, ech-9, F54C8.1, hacd-1; enoyl-CoA hydratase / long-chain 3-hydroxyacyl-CoA dehydrogenase: ech-1.1, ech-1.2.
Step 3: (3S)-3-Hydroxyacyl-CoA => trans-2,3-Dehydroacyl-CoA. (3S)-3-Hydroxyacyl-CoA <=> trans-2,3-Dehydroacyl-CoA + H2O (R02685, EC 4.2.1.17). Catalysed by enoyl-CoA hydratase: ech-6, ech-7; enoyl-CoA hydratase / long-chain 3-hydroxyacyl-CoA dehydrogenase: ech-1.1, ech-1.2.
Step 4: trans-2,3-Dehydroacyl-CoA => Acyl-CoA. Acyl-CoA + NADP+ <=> trans-2,3-Dehydroacyl-CoA + NADPH + H+ (R07162, EC 1.3.1.38). Catalysed by mitochondrial enoyl-[acyl-carrier protein] reductase / trans-2-enoyl-CoA reductase: mecr-1, Y48A6B.9.
Step 5: From the substrate of step 1: Butanoyl-CoA + Acetyl-CoA <=> 3-Oxohexanoyl-CoA. Reaction R01177 (T02G5.7, kat-1, acaa-2, hadb-1), as in step 24 of module M00087.
Step 6: 3-Oxohexanoyl-CoA <=> (S)-Hydroxyhexanoyl-CoA. Reaction R04748 (B0272.3, ech-8, ech-9, F54C8.1, hacd-1, ech-1.1, ech-1.2), as in step 23 of module M00087.
Step 7: (S)-Hydroxyhexanoyl-CoA <=> trans-Hex-2-enoyl-CoA. Reaction R04749 (ech-6, ech-7, ech-1.1, ech-1.2), as in step 22 of module M00087.
Step 8: trans-Hex-2-enoyl-CoA <=> Hexanoyl-CoA. trans-Hex-2-enoyl-CoA + NADPH + H+ <=> Hexanoyl-CoA + NADP+ (R06985, EC 1.3.1.38). Catalysed by mitochondrial enoyl-[acyl-carrier protein] reductase / trans-2-enoyl-CoA reductase: mecr-1, Y48A6B.9.
Step 9: Hexanoyl-CoA + Acetyl-CoA <=> 3-Oxooctanoyl-CoA. Reaction R04747 (acaa-2, hadb-1), as in step 20 of module M00087.
Step 10: 3-Oxooctanoyl-CoA <=> (S)-3-Hydroxyoctanoyl-CoA. Reaction R04745 (B0272.3, ech-8, ech-9, F54C8.1, hacd-1, ech-1.1, ech-1.2), as in step 19 of module M00087.
Step 11: (S)-3-Hydroxyoctanoyl-CoA <=> trans-Oct-2-enoyl-CoA. Reaction R04746 (ech-6, ech-7, ech-1.1, ech-1.2), as in step 18 of module M00087.
Step 12: trans-Oct-2-enoyl-CoA <=> Octanoyl-CoA. Octanoyl-CoA + NADP+ <=> trans-Oct-2-enoyl-CoA + NADPH + H+ (R03776, EC 1.3.1.38). Catalysed by mitochondrial enoyl-[acyl-carrier protein] reductase / trans-2-enoyl-CoA reductase: mecr-1, Y48A6B.9.
Step 13: Octanoyl-CoA + Acetyl-CoA <=> 3-Oxodecanoyl-CoA. Reaction R03778 (acaa-2, hadb-1), as in step 16 of module M00087.
Step 14: 3-Oxodecanoyl-CoA <=> (S)-Hydroxydecanoyl-CoA. Reaction R04743 (B0272.3, ech-8, ech-9, F54C8.1, hacd-1, ech-1.1, ech-1.2), as in step 15 of module M00087.
Step 15: (S)-Hydroxydecanoyl-CoA <=> trans-Dec-2-enoyl-CoA. Reaction R04744 (ech-6, ech-7, ech-1.1, ech-1.2), as in step 14 of module M00087.
Step 16: trans-Dec-2-enoyl-CoA <=> Decanoyl-CoA. Decanoyl-CoA + NADP+ <=> trans-Dec-2-enoyl-CoA + NADPH + H+ (R04753, EC 1.3.1.38). Catalysed by mitochondrial enoyl-[acyl-carrier protein] reductase / trans-2-enoyl-CoA reductase: mecr-1, Y48A6B.9.
Step 17: Decanoyl-CoA + Acetyl-CoA <=> 3-Oxododecanoyl-CoA. Reaction R04742 (acaa-2, hadb-1), as in step 12 of module M00087.
Step 18: 3-Oxododecanoyl-CoA <=> (S)-3-Hydroxydodecanoyl-CoA. Reaction R04741 (B0272.3, ech-8, ech-9, F54C8.1, hacd-1, ech-1.1, ech-1.2), as in step 11 of module M00087.
Step 19: (S)-3-Hydroxydodecanoyl-CoA <=> 2-trans-Dodecenoyl-CoA. Reaction R04170 (ech-6, ech-7, ech-1.1, ech-1.2), as in step 10 of module M00087.
Step 20: 2-trans-Dodecenoyl-CoA <=> Lauroyl-CoA. Lauroyl-CoA + NADP+ <=> 2-trans-Dodecenoyl-CoA + NADPH + H+ (R03856, EC 1.3.1.38). Catalysed by mitochondrial enoyl-[acyl-carrier protein] reductase / trans-2-enoyl-CoA reductase: mecr-1, Y48A6B.9.
Step 21: Lauroyl-CoA + Acetyl-CoA <=> 3-Oxotetradecanoyl-CoA. Reaction R03858 (acaa-2, hadb-1), as in step 8 of module M00087.
Step 22: 3-Oxotetradecanoyl-CoA <=> (S)-3-Hydroxytetradecanoyl-CoA. Reaction R04739 (B0272.3, ech-8, ech-9, F54C8.1, hacd-1, ech-1.1, ech-1.2), as in step 7 of module M00087.
Step 23: (S)-3-Hydroxytetradecanoyl-CoA <=> trans-Tetradec-2-enoyl-CoA. Reaction R04740 (ech-6, ech-7, ech-1.1, ech-1.2), as in step 6 of module M00087.
Step 24: trans-Tetradec-2-enoyl-CoA <=> Tetradecanoyl-CoA. Tetradecanoyl-CoA + NADP+ <=> trans-Tetradec-2-enoyl-CoA + NADPH + H+ (R03989, EC 1.3.1.38). Catalysed by mitochondrial enoyl-[acyl-carrier protein] reductase / trans-2-enoyl-CoA reductase: mecr-1, Y48A6B.9.
Step 25: Tetradecanoyl-CoA + Acetyl-CoA <=> 3-Oxopalmitoyl-CoA. Reaction R03991 (acaa-2, hadb-1), as in step 4 of module M00087.
Step 26: 3-Oxopalmitoyl-CoA <=> (S)-3-Hydroxyhexadecanoyl-CoA. Reaction R04737 (B0272.3, ech-8, ech-9, F54C8.1, hacd-1, ech-1.1, ech-1.2), as in step 3 of module M00087.
Step 27: (S)-3-Hydroxyhexadecanoyl-CoA <=> trans-Hexadec-2-enoyl-CoA. Reaction R04738 (ech-6, ech-7, ech-1.1, ech-1.2), as in step 2 of module M00087.
Step 28: trans-Hexadec-2-enoyl-CoA <=> Palmitoyl-CoA. Palmitoyl-CoA + NADP+ <=> trans-Hexadec-2-enoyl-CoA + NADPH + H+ (R01278, EC 1.3.1.38). Catalysed by mitochondrial enoyl-[acyl-carrier protein] reductase / trans-2-enoyl-CoA reductase: mecr-1, Y48A6B.9.

N-glycan precursor biosynthesis (module M00055, complete in this genome):
Step 1: Dolichyl phosphate <=> N-Acetyl-D-glucosaminyldiphosphodolichol. UDP-N-acetyl-alpha-D-glucosamine + Dolichyl phosphate <=> UMP + N-Acetyl-D-glucosaminyldiphosphodolichol (R05969, EC 2.7.8.15). Catalysed by UDP-N-acetylglucosamine--dolichyl-phosphate N-acetylglucosaminephosphotransferase: algn-7 (CELE_Y60A3A.14).
Step 2: N-Acetyl-D-glucosaminyldiphosphodolichol <=> N,N'-Chitobiosyldiphosphodolichol. UDP-N-acetyl-D-glucosamine + N-Acetyl-D-glucosaminyldiphosphodolichol <=> UDP + N,N'-Chitobiosyldiphosphodolichol (R05970, EC 2.4.1.141). Catalysed by beta-1,4-N-acetylglucosaminyltransferase: algn-13 (CELE_R10D12.12); beta-1,4-N-acetylglucosaminyltransferase: algn-14 (CELE_M02B7.4).
Step 3: N,N'-Chitobiosyldiphosphodolichol <=> (GlcNAc)2 (Man)1 (PP-Dol)1. GDP-D-mannose + N,N'-Chitobiosyldiphosphodolichol <=> GDP + G00003 (R05972, EC 2.4.1.142). Catalysed by beta-1,4-mannosyltransferase: algn-1 (CELE_T26A5.4).
Step 4: (GlcNAc)2 (Man)1 (PP-Dol)1 <=> (GlcNAc)2 (Man)2 (PP-Dol)1. GDP-D-mannose + G00003 <=> GDP + G00004 (R05973, EC 2.4.1.132). Catalysed by alpha-1,3/alpha-1,6-mannosyltransferase: algn-2 (CELE_F09E5.2).
Step 5: (GlcNAc)2 (Man)2 (PP-Dol)1 <=> (GlcNAc)2 (Man)3 (PP-Dol)1. GDP-D-mannose + G00004 <=> GDP + G00005 (R06238, EC 2.4.1.257). Catalysed by alpha-1,3/alpha-1,6-mannosyltransferase: algn-2.
Step 6: (GlcNAc)2 (Man)3 (PP-Dol)1 <=> (GlcNAc)2 (Man)4 (PP-Dol)1. G00005 + GDP-D-mannose <=> G10526 + GDP (R06127, EC 2.4.1.131). Catalysed by alpha-1,2-mannosyltransferase: algn-11 (CELE_B0361.8).
Step 7: (GlcNAc)2 (Man)4 (PP-Dol)1 <=> (GlcNAc)2 (Man)5 (PP-Dol)1. G10526 + GDP-D-mannose <=> G00006 + GDP (R06128, EC 2.4.1.131). Catalysed by alpha-1,2-mannosyltransferase: algn-11.
Step 8: (GlcNAc)2 (Man)5 (PP-Dol)1 <=> (GlcNAc)2 (Man)6 (PP-Dol)1. Dolichyl phosphate D-mannose + G00006 <=> Dolichyl phosphate + G10595 (R06258, EC 2.4.1.258). Catalysed by alpha-1,3-mannosyltransferase: algn-3 (CELE_K09E4.2).
Step 9: (GlcNAc)2 (Man)6 (PP-Dol)1 <=> (GlcNAc)2 (Man)7 (PP-Dol)1. Dolichyl phosphate D-mannose + G10595 <=> Dolichyl phosphate + G10596 (R06259, EC 2.4.1.259). Catalysed by alpha-1,2-mannosyltransferase: algn-9 (CELE_C14A4.3).
Step 10: (GlcNAc)2 (Man)7 (PP-Dol)1 <=> (GlcNAc)2 (Man)8 (PP-Dol)1. Dolichyl phosphate D-mannose + G10596 <=> Dolichyl phosphate + G10597 (R06260, EC 2.4.1.260). Catalysed by alpha-1,6-mannosyltransferase: algn-12 (CELE_ZC513.5).
Step 11: (GlcNAc)2 (Man)8 (PP-Dol)1 <=> (GlcNAc)2 (Man)9 (PP-Dol)1. Dolichyl phosphate D-mannose + G10597 <=> Dolichyl phosphate + G00007 (R06261, EC 2.4.1.261). Catalysed by alpha-1,2-mannosyltransferase: algn-9.
Step 12: From the substrate of step 1: Dolichyl phosphate <=> Dolichyl beta-D-glucosyl phosphate. UDP-glucose + Dolichyl phosphate <=> UDP + Dolichyl beta-D-glucosyl phosphate (R01005, EC 2.4.1.117). Catalysed by dolichyl-phosphate beta-glucosyltransferase: algn-5 (CELE_H43I07.3).
Step 13: Dolichyl beta-D-glucosyl phosphate + (GlcNAc)2 (Man)9 (PP-Dol)1 <=> (Glc)1 (GlcNAc)2 (Man)9 (PP-Dol)1. Dolichyl D-glucosyl phosphate + G00007 <=> Dolichyl phosphate + G10598 (R06262, EC 2.4.1.267). Catalysed by alpha-1,3-glucosyltransferase: algn-6 (CELE_C08B11.8).
Step 14: (Glc)1 (GlcNAc)2 (Man)9 (PP-Dol)1 <=> (Glc)2 (GlcNAc)2 (Man)9 (PP-Dol)1. Dolichyl D-glucosyl phosphate + G10598 <=> Dolichyl phosphate + G10599 (R06263, EC 2.4.1.265). Catalysed by alpha-1,3-glucosyltransferase: algn-8 (CELE_C08H9.3).
Step 15: (Glc)2 (GlcNAc)2 (Man)9 (PP-Dol)1 <=> (Glc)3 (GlcNAc)2 (Man)9 (PP-Dol)1. Dolichyl D-glucosyl phosphate + G10599 <=> Dolichyl phosphate + G00008 (R06264, EC 2.4.1.256). Catalysed by alpha-1,2-glucosyltransferase: algn-10 (CELE_T24D1.4).

Citrate cycle (TCA cycle, Krebs cycle) (module M00009, complete in this genome):
Step 1: Acetyl-CoA + Oxaloacetate <=> Citrate. Citrate + CoA <=> Acetyl-CoA + H2O + Oxaloacetate (R00351, EC 2.3.3.1). Catalysed by citrate synthase: cts-1 (CELE_T20G5.2).
Step 2: Citrate <=> Isocitrate. Citrate <=> cis-Aconitate + H2O (R01325, EC 4.2.1.3). Catalysed by aconitate hydratase: aco-2 (CELE_F54H12.1), aco-1 (CELE_ZK455.1). Then: Isocitrate <=> cis-Aconitate + H2O (R01900, EC 4.2.1.3). Catalysed by aconitate hydratase: aco-2, aco-1. Alternatively: Citrate <=> Isocitrate (R01324, EC 4.2.1.3). Catalysed by aconitate hydratase: aco-2, aco-1.
Step 3: Isocitrate <=> 2-Oxoglutarate. Isocitrate + NADP+ <=> Oxalosuccinate + NADPH + H+ (R01899, EC 1.1.1.42). Catalysed by isocitrate dehydrogenase: idh-2 (CELE_C34F6.8), idh-1 (CELE_F59B8.2). Then: Oxalosuccinate <=> 2-Oxoglutarate + CO2 (R00268, EC 1.1.1.42). Catalysed by isocitrate dehydrogenase: idh-2, idh-1. Alternatively: Isocitrate + NADP+ <=> 2-Oxoglutarate + CO2 + NADPH + H+ (R00267, EC 1.1.1.42). Catalysed by isocitrate dehydrogenase: idh-2, idh-1. Alternatively: Isocitrate + NAD+ <=> 2-Oxoglutarate + CO2 + NADH + H+ (R00709, EC 1.1.1.41). Catalysed by isocitrate dehydrogenase (NAD+): idhg-2 (CELE_C30F12.7), idhb-1 (CELE_C37E2.1), idhg-1 (CELE_F35G12.2), idha-1 (CELE_F43G9.1).
Step 4: 2-Oxoglutarate + Enzyme N6-(lipoyl)lysine => [Dihydrolipoyllysine-residue succinyltransferase] S-succinyldihydrolipoyllysine. 2-Oxoglutarate + Thiamin diphosphate <=> 3-Carboxy-1-hydroxypropyl-ThPP + CO2 (R00621, EC 1.2.4.2). Catalysed by 2-oxoglutarate dehydrogenase E1 component: ogdh-1 (CELE_T22B11.5). Then: 3-Carboxy-1-hydroxypropyl-ThPP + Enzyme N6-(lipoyl)lysine <=> [Dihydrolipoyllysine-residue succinyltransferase] S-succinyldihydrolipoyllysine + Thiamin diphosphate (R03316, EC 1.2.4.2). Catalysed by 2-oxoglutarate dehydrogenase E1 component: ogdh-1. Alternatively: 2-Oxoglutarate + Enzyme N6-(lipoyl)lysine <=> [Dihydrolipoyllysine-residue succinyltransferase] S-succinyldihydrolipoyllysine + CO2 (R01700, EC 1.2.4.2). Catalysed by 2-oxoglutarate dehydrogenase E1 component: ogdh-1.
Step 5: [Dihydrolipoyllysine-residue succinyltransferase] S-succinyldihydrolipoyllysine => Succinyl-CoA + Enzyme N6-(dihydrolipoyl)lysine. Succinyl-CoA + Enzyme N6-(dihydrolipoyl)lysine <=> CoA + [Dihydrolipoyllysine-residue succinyltransferase] S-succinyldihydrolipoyllysine (R02570, EC 2.3.1.61). Catalysed by 2-oxoglutarate dehydrogenase E2 component (dihydrolipoamide succinyltransferase): dlst-1 (CELE_W02F12.5).
Step 6: Enzyme N6-(dihydrolipoyl)lysine <=> Enzyme N6-(lipoyl)lysine. Enzyme N6-(dihydrolipoyl)lysine + NAD+ <=> Enzyme N6-(lipoyl)lysine + NADH + H+ (R07618, EC 1.8.1.4). Catalysed by dihydrolipoyl dehydrogenase: dld-1 (CELE_LLC1.3).
